One subsystem of iJN1462 (nk17111025-hub/ATCC23270-GEM), a genome-scale metabolic model of Pseudomonas putida KT2440: 139 reactions and 16 genes.
The model file names no subsystems; reactions are grouped by the subsystem or pathway that their identifiers have in BiGG, VMH, KEGG or MetaCyc, so a group may be only a fragment of its pathway.

reaction | equation | compartment | EC | gene rule | PMID
meso 2 6 Diaminoheptanedioate transport via diffusion extracellular to periplasm | meso 2 6 Diaminoheptanedioate [extra_organism] <=> meso 2 6 Diaminoheptanedioate [periplasm] | several | - | - | -
4 aminobutyrate transport via diffusion extracellular to periplasm | 4_Aminobutanoate [extra_organism] <=> 4_Aminobutanoate [periplasm] | several | - | - | -
acetoacetate transport via diffusion extracellular to periplasm | Acetoacetate [extra_organism] <=> Acetoacetate [periplasm] | several | - | - | -
acetaldehyde transport via diffusion extracellular to periplasm | Acetaldehyde [extra_organism] <=> Acetaldehyde [periplasm] | several | - | - | -
cis aconitate transport external | cis_Aconitate [extra_organism] <=> cis_Aconitate [periplasm] | several | - | opdH [PP_1419] or PP_2058 | -
O Acetyl L serine transport via diffusion extracellular to periplasm | O AcetylL serine [extra_organism] <=> O AcetylL serine [periplasm] | several | - | - | -
Acetate transport via diffusion extracellular to periplasm | Acetate [extra_organism] <=> Acetate [periplasm] | several | - | - | -
adenine transport via diffusion extracellular to periplasm | Adenine [extra_organism] <=> Adenine [periplasm] | several | - | - | -
agmatine transport via diffusion extracellular to periplasm | Agmatine [extra_organism] <=> Agmatine [periplasm] | several | - | - | -
alpha ketoglutarate transport via diffusion extracellular to periplasm | 2_Oxoglutarate [extra_organism] <=> 2_Oxoglutarate [periplasm] | several | - | - | -
D alanyl D alanine DalaDala transport via diffusion extracellular to periplasm | D Alanyl D alanine [extra_organism] <=> D Alanyl D alanine [periplasm] | several | - | opdP [PP_0883] | -
L alanine transport via diffusion extracellular to periplasm | L_Alanine [extra_organism] <=> L_Alanine [periplasm] | several | - | - | -
allantoin transport via diffusion extracellular to periplasm | Allantoin [extra_organism] <=> Allantoin [periplasm] | several | - | - | -
L arginine transport via diffusion extracellular to periplasm | L_Arginine [extra_organism] <=> L_Arginine [periplasm] | several | - | oprD [PP_1206] | -
L asparagine transport via diffusion extracellular to periplasm | L_Asparagine [extra_organism] <=> L_Asparagine [periplasm] | several | - | - | -
arsenite transport via diffusion extracellular to periplasm | arsenite [extra_organism] <=> arsenite [periplasm] | several | - | - | -
L aspartate transport via diffusion extracellular to periplasm | L_Aspartate [extra_organism] <=> L_Aspartate [periplasm] | several | - | - | -
beta alanine transport via diffusion extracellular to periplasm | beta_Alanine [extra_organism] <=> beta_Alanine [periplasm] | several | - | - | -
Biotin transport via diffusion extracellular to periplasm | Biotin [extra_organism] <=> Biotin [periplasm] | several | - | - | -
butanesulfonate transport via diffusion extracellular to periplasm | butanesulfonate [extra_organism] <=> butanesulfonate [periplasm] | several | - | oprE [PP_0234] | -
calcium Ca2 transport via diffusion extracellular to periplasm | Calcium [extra_organism] <=> Calcium [periplasm] | several | 3.6.3.8 | - | -
cadmium Cd2 transport via diffusion extracellular to periplasm | Cadmium [extra_organism] <=> Cadmium [periplasm] | several | - | - | -
L Cysteinylglycine transport via diffusion extracellular to periplasm | Cys_Gly [extra_organism] <=> Cys_Gly [periplasm] | several | - | opdP [PP_0883] | -
choline transport via diffusion extracellular to periplasm | Choline [extra_organism] <=> Choline [periplasm] | several | - | - | -
citrate transport via diffusion extracellular to periplasm | Citrate [extra_organism] <=> Citrate [periplasm] | several | - | opdH [PP_1419] or PP_2058 | -
chloride Cl 1 transport via diffusion extracellular to periplasm | Chloride [extra_organism] <=> Chloride [periplasm] | several | - | - | -
Chloramphenicol transport via diffusion extracellular to periplasm | Chloramphenicol [extra_organism] <=> Chloramphenicol [periplasm] | several | - | - | -
CO2 transport via diffusion extracellular to periplasm | CO2 [extra_organism] <=> CO2 [periplasm] | several | - | PP_s0001 | -
cobalt Co2 transport via diffusion extracellular to periplasm | Co2 [extra_organism] <=> Co2 [periplasm] | several | - | - | -
L carnitine transport via diffusion extracellular to periplasm | L_Carnitine [extra_organism] <=> L_Carnitine [periplasm] | several | - | - | -
cytosine transport via diffusion extracellular to periplasm | Cytosine [extra_organism] <=> Cytosine [periplasm] | several | - | - | -
copper Cu2 transport via diffusion extracellular to periplasm | Cu2 [extra_organism] <=> Cu2 [periplasm] | several | - | - | -
copper Cu1 transport via diffusion extracellular to periplasm | Cu [extra_organism] <=> Cu [periplasm] | several | - | - | -
Cyanide transport via diffusion extracellular to periplasm | Hydrogen_cyanide [extra_organism] <=> Hydrogen_cyanide [periplasm] | several | - | - | -
D cysteine transport via diffusion extracellular to periplasm | D_Cysteine [extra_organism] <=> D_Cysteine [periplasm] | several | - | - | -
L cysteine transport via diffusion extracellular to periplasm | L_Cysteine [extra_organism] <=> L_Cysteine [periplasm] | several | - | - | -
D Alanine transport via diffusion extracellular to periplasm | D_Alanine [extra_organism] <=> D_Alanine [periplasm] | several | - | - | -
1 5 Diaminopentane transport via diffusion extracellular to periplasm | 1 5 Diaminopentane [extra_organism] <=> 1 5 Diaminopentane [periplasm] | several | - | - | -
Decanoate transport via diffusion extracellular to periplasm | Decanoate n C100 [extra_organism] => Decanoate n C100 [periplasm] | several | - | PP_1689 | -
dopamine transport via diffusion extracellular to periplasm | Dopamine [extra_organism] <=> Dopamine [periplasm] | several | - | - | -
D serine transport via diffusion extracellular to periplasm | D_Serine [extra_organism] <=> D_Serine [periplasm] | several | - | - | -
D lactate transport via diffusion extracellular to periplasm | D_Lactate [extra_organism] <=> D_Lactate [periplasm] | several | - | - | -
ethanolamine transport via diffusion extracellular | Ethanolamine [extra_organism] <=> Ethanolamine [periplasm] | several | - | - | -
ethanesulfonate transport via diffusion extracellular to periplasm | ethanesulfonate [extra_organism] <=> ethanesulfonate [periplasm] | several | - | oprE [PP_0234] | -
ethanol transport via diffusion extracellular to periplasm | Ethanol [extra_organism] <=> Ethanol [periplasm] | several | - | - | -
formaldehyde transport via diffusion extracellular to periplasm | Formaldehyde [extra_organism] <=> Formaldehyde [periplasm] | several | - | - | -
iron II transport via diffusion extracellular to periplasm | Fe2 [extra_organism] <=> Fe2 [periplasm] | several | - | - | -
formate transport via diffusion extracellular to periplasm | Formate [extra_organism] <=> Formate [periplasm] | several | - | - | -
D fructose transport via diffusion extracellular to periplasm | D_Fructose [extra_organism] <=> D_Fructose [periplasm] | several | - | oprB-I [PP_1019] or oprB-II [PP_1445] or oprB-III [PP_3570] | -
Fumarate transport via diffusion extracellular to periplasm | Fumarate [extra_organism] <=> Fumarate [periplasm] | several | - | - | -
D galactarte transport via diffusion extracellular to periplasm | D_Galactarate [extra_organism] <=> D_Galactarate [periplasm] | several | - | - | -
D galacturonate transport via diffusion extracellular to periplasm | D_Galacturonate [extra_organism] <=> D_Galacturonate [periplasm] | several | - | galP-I [PP_1173] | -
D gluconate transport via diffusion extracellular to periplasm | D_Gluconate [extra_organism] <=> D_Gluconate [periplasm] | several | - | galP-I [PP_1173] | -
D glucarate transport via diffusion extracellular to periplasm | D_Glucarate [extra_organism] <=> D_Glucarate [periplasm] | several | - | - | -
D glucuronat transport via diffusion extracellular to periplasm | D_Glucuronate [extra_organism] <=> D_Glucuronate [periplasm] | several | - | galP-I [PP_1173] | -
glucose transport via diffusion extracellular to periplasm | D_Glucose [extra_organism] <=> D_Glucose [periplasm] | several | - | oprB-I [PP_1019] or oprB-II [PP_1445] or oprB-III [PP_3570] | -
L glutamine transport via diffusion extracellular to periplasm | L_Glutamine [extra_organism] <=> L_Glutamine [periplasm] | several | - | opdP [PP_0883] | -
L glutamate transport via diffusion extracellular to periplasm | L_Glutamate [extra_organism] <=> L_Glutamate [periplasm] | several | - | opdP [PP_0883] | -
Glyceraldehyde transport via diffusion extracellular to periplasm | D_Glyceraldehyde [extra_organism] <=> D_Glyceraldehyde [periplasm] | several | - | - | -
Glycine betaine transport via diffusion extracellular to periplasm | Glycine_betaine [extra_organism] <=> Glycine_betaine [periplasm] | several | - | - | -
D glycerate transport via diffusion extracellular to periplasm | R Glycerate [extra_organism] <=> R Glycerate [periplasm] | several | - | - | -
glycolate transport via diffusion extracellular to periplasm | Glycolate [extra_organism] <=> Glycolate [periplasm] | several | - | - | -
glycerol transport via diffusion extracellular to periplasm | Glycerol [extra_organism] <=> Glycerol [periplasm] | several | - | oprB-I [PP_1019] or oprB-II [PP_1445] | -
Glycine transport via diffusion extracellular to periplasm | Glycine [extra_organism] <=> Glycine [periplasm] | several | - | opdP [PP_0883] | -
hydrogen peroxide transport via diffusion external | Hydrogen_peroxide [extra_organism] <=> Hydrogen_peroxide [periplasm] | several | - | PP_s0001 | -
H2O transport via diffusion extracellular to periplasm | H2O [extra_organism] <=> H2O [periplasm] | several | - | PP_s0001 | -
h2s transport via diffusion extracellular to periplasm | Hydrogen_sulfide [extra_organism] <=> Hydrogen_sulfide [periplasm] | several | - | - | -
mercury Hg2 transport via diffusion extracellular to periplasm | Hg2 [extra_organism] <=> Hg2 [periplasm] | several | - | - | -
L histidine transport via diffusion extracellular to periplasm | L_Histidine [extra_organism] <=> L_Histidine [periplasm] | several | - | opdC [PP_0799] | -
L homoserine transport via diffusion extracellular to periplasm | L_Homoserine [extra_organism] <=> L_Homoserine [periplasm] | several | - | - | -
Hexanoate transport via diffusion extracellular to periplasm | Hexanoate n C60 [extra_organism] => Hexanoate n C60 [periplasm] | several | - | PP_1689 | -
Hypoxanthine transport via diffusion extracellular to periplasm | Hypoxanthine [extra_organism] <=> Hypoxanthine [periplasm] | several | - | - | -
proton transport via diffusion extracellular to periplasm | H [extra_organism] <=> H [periplasm] | several | - | - | -
isocitrate transport external | Isocitrate [extra_organism] <=> Isocitrate [periplasm] | several | - | opdH [PP_1419] or PP_2058 | -
L isoleucine transport via diffusion extracellular to periplasm | L_Isoleucine [extra_organism] <=> L_Isoleucine [periplasm] | several | - | - | -
Indole transport via diffusion extracellular to periplasm | Indole [extra_organism] <=> Indole [periplasm] | several | - | - | -
isethionate transport via diffusion extracellular to periplasm | Isethionic_acid [extra_organism] <=> Isethionic_acid [periplasm] | several | - | oprE [PP_0234] | -
potassium transport via diffusion extracellular to periplasm | potassium [extra_organism] <=> potassium [periplasm] | several | - | - | -
L alanyl L glutamate transport via diffusion extracellular to periplasm | L alanineL glutamate [extra_organism] <=> L alanineL glutamate [periplasm] | several | - | opdP [PP_0883] | -
L leucine transport via diffusion extracellular to periplasm | L_Leucine [extra_organism] <=> L_Leucine [periplasm] | several | - | - | -
L lysine transport via diffusion extracellular to periplasm | L_Lysine [extra_organism] <=> L_Lysine [periplasm] | several | - | oprD [PP_1206] | -
L lactate transport via diffusion extracellular to periplasm | L_Lactate [extra_organism] <=> L_Lactate [periplasm] | several | - | - | -
D Malate transport via diffusion extracellular to periplasm | D_Malate [extra_organism] <=> D_Malate [periplasm] | several | - | - | -
Malate transport via diffusion extracellular to periplasm | L_Malate [extra_organism] <=> L_Malate [periplasm] | several | - | - | -
D mannose transport via diffusion extracellular to periplasm | D_Mannose [extra_organism] <=> D_Mannose [periplasm] | several | - | - | -
Methanol transport via diffusion extracellular to periplasm | Methanol [extra_organism] <=> Methanol [periplasm] | several | - | PP_s0001 | -
L methionine transport via diffusion extracellular to periplasm | L_Methionine [extra_organism] <=> L_Methionine [periplasm] | several | - | - | -
magnesium Mg2 transport via diffusion extracellular to periplasm | magnesium [extra_organism] <=> magnesium [periplasm] | several | - | - | -
S methyl L methionine transport via diffusion extracellular to periplasm | S MethylL methionine [extra_organism] <=> S MethylL methionine [periplasm] | several | - | - | -
Manganese Mn2 transport via diffusion extracellular to periplasm | Mn2 [extra_organism] <=> Mn2 [periplasm] | several | - | - | -
molybdate transport via diffusion extracellular to periplasm | Molybdate [extra_organism] <=> Molybdate [periplasm] | several | - | - | -
methanesulfonate transport via diffusion extracellular to periplasm | methanesulfonate [extra_organism] <=> methanesulfonate [periplasm] | several | - | oprE [PP_0234] | -
Nicotinic acid transport via diffusion extracellular to periplasm | Nicotinate [extra_organism] <=> Nicotinate [periplasm] | several | - | nicP-II [PP_3939] | -
sodium transport via diffusion extracellular to periplasm | Sodium [extra_organism] <=> Sodium [periplasm] | several | - | - | -
ammonia transport via diffusion extracellular to periplasm | Ammonium [extra_organism] <=> Ammonium [periplasm] | several | - | - | -
nickel transport via diffusion extracellular to periplasm | nickel [extra_organism] <=> nickel [periplasm] | several | - | - | -
nitrite transport via diffusion extracellular to periplasm | Nitrite [extra_organism] <=> Nitrite [periplasm] | several | - | - | -
nitrate transport via diffusion extracellular to periplasm | Nitrate [extra_organism] <=> Nitrate [periplasm] | several | - | - | -
nitric oxide transport via diffusion extracellular to periplasm | Nitric_oxide [extra_organism] <=> Nitric_oxide [periplasm] | several | - | - | -
oxygen transport via diffusion extracellular to periplasm | O2 [extra_organism] <=> O2 [periplasm] | several | - | PP_s0001 | -
oxaloacetate transport extracellular | Oxaloacetate [extra_organism] <=> Oxaloacetate [periplasm] | several | 5.3.2.2 | - | -
Octanoate transport via diffusion extracellular to periplasm | octanoate n C80 [extra_organism] => octanoate n C80 [periplasm] | several | - | PP_1689 | -
ornithine transport via diffusion extracellular to periplasm | Ornithine [extra_organism] <=> Ornithine [periplasm] | several | - | - | -
Orotate transport via diffusion extracellular to periplasm | Orotate [extra_organism] <=> Orotate [periplasm] | several | - | - | -
phenethylacetaldehyde transport via diffusion extracellular to periplasm | Phenylacetaldehyde [extra_organism] <=> Phenylacetaldehyde [periplasm] | several | - | - | -
phenethylamine transport via diffusion extracellular to periplasm | Phenethylamine [extra_organism] <=> Phenethylamine [periplasm] | several | - | - | -
L phenylalanine transport via diffusion extracellular to periplasm | L_Phenylalanine [extra_organism] <=> L_Phenylalanine [periplasm] | several | - | - | -
phosphate transport via diffusion extracellular to periplasm | Phosphate [extra_organism] <=> Phosphate [periplasm] | several | - | oprP [PP_0037] | -
Pantothenate transport via diffusion extracellular to periplasm | R Pantothenate [extra_organism] <=> R Pantothenate [periplasm] | several | - | - | -
propionate transport via diffusion | Propionate n C30 [extra_organism] <=> Propionate n C30 [periplasm] | several | - | - | -
L Prolinylglycine transport via diffusion extracellular to periplasm | L_Prolinylglycine [extra_organism] <=> L_Prolinylglycine [periplasm] | several | - | opdP [PP_0883] | -
L proline transport via diffusion extracellular to periplasm | L_Proline [extra_organism] <=> L_Proline [periplasm] | several | - | opdB [PP_5250] | -
putrescine transport via diffusion extracellular to periplasm | Putrescine [extra_organism] <=> Putrescine [periplasm] | several | - | - | -
pyridoxamine transport via diffusion extracellular | Pyridoxamine [extra_organism] <=> Pyridoxamine [periplasm] | several | - | - | -
pyruvate transport via diffusion extracellular to periplasm | Pyruvate [extra_organism] <=> Pyruvate [periplasm] | several | - | - | -
ribose transport via diffusion extracellular to periplasm | D_Ribose [extra_organism] <=> D_Ribose [periplasm] | several | - | - | -
selenate transport via diffusion extracellular to periplasm | Selenate [extra_organism] <=> Selenate [periplasm] | several | - | - | -
L serine transport via diffusion extracellular to periplasm | L_Serine [extra_organism] <=> L_Serine [periplasm] | several | - | - | -
shikimate transport via diffusion extracellular to periplasm | Shikimate [extra_organism] <=> Shikimate [periplasm] | several | - | - | -
SO2 transport via diffusion extracellular to periplasm | sulfur_dioxide [extra_organism] <=> sulfur_dioxide [periplasm] | several | - | - | -
sulfite transport via diffusion extracellular to periplasm | Sulfite [extra_organism] <=> Sulfite [periplasm] | several | - | - | -
sulfate transport via diffusion extracellular to periplasm | Sulfate [extra_organism] <=> Sulfate [periplasm] | several | - | - | -
spermidine transport via diffusion extracellular to periplasm | Spermidine [extra_organism] <=> Spermidine [periplasm] | several | - | - | -
succinate transport via diffusion extracellular to periplasm | Succinate [extra_organism] <=> Succinate [periplasm] | several | - | - | -
sulfoaceate transport via diffusion extracellular to periplasm | sulfoacetate [extra_organism] <=> sulfoacetate [periplasm] | several | - | oprE [PP_0234] | -
taurine transport via diffusion extracellular to periplasm | Taurine [extra_organism] <=> Taurine [periplasm] | several | - | oprE [PP_0234] | -
Thiocyanate transport via diffusion extracellular to periplasm | Thiocyanate [extra_organism] <=> Thiocyanate [periplasm] | several | - | - | -
L threonine transport via diffusion extracellular to periplasm | L_Threonine [extra_organism] <=> L_Threonine [periplasm] | several | - | - | -
thymine transport via diffusion extracellular to periplasm | Thymine [extra_organism] <=> Thymine [periplasm] | several | - | - | -
L tryptophan transport via diffusion extracellular to periplasm | L_Tryptophan [extra_organism] <=> L_Tryptophan [periplasm] | several | - | - | -
thiosulfate transport via diffusion extracellular to periplasm | Thiosulfate [extra_organism] <=> Thiosulfate [periplasm] | several | - | - | -
Tetracycline transport via diffusion extracellular to periplasm | tetracycline [extra_organism] <=> tetracycline [periplasm] | several | - | - | -
tungstate transport via diffusion extracellular to periplasm | tungstate [extra_organism] <=> tungstate [periplasm] | several | - | - | -
L tyrosine transport via diffusion extracellular to periplasm | L_Tyrosine [extra_organism] <=> L_Tyrosine [periplasm] | several | - | opdT-II [PP_3630] | -
uracil transport via diffusion extracellular to periplasm | Uracil [extra_organism] <=> Uracil [periplasm] | several | - | - | -
Urea transport via diffusion extracellular to periplasm | Urea [extra_organism] <=> Urea [periplasm] | several | - | - | -
L valine transport via diffusion extracellular to periplasm | L_Valine [extra_organism] <=> L_Valine [periplasm] | several | - | - | -
xanthine transport via diffusion extracellular to periplasm | Xanthine [extra_organism] <=> Xanthine [periplasm] | several | - | - | -
zinc Zn2 transport via diffusion extracellular to periplasm | Zinc [extra_organism] <=> Zinc [periplasm] | several | - | - | -

Subsystem: Transport, Outer Membrane Porin